28152.31 (emmamglass/ProbioticsAndWomensHealth): Arginine and proline metabolism
Organism: Yersinia kristensenii
32 reactions and 45 genes.
The model file names no subsystems; reactions are grouped by the subsystem or pathway that their identifiers have in BiGG, VMH, KEGG or MetaCyc, so a group may be only a fragment of its pathway.
Gene identifiers with a prefix, such as yfr:AW19_20, appear to be sequence matches in KEGG and can belong to other species.

reaction | equation | compartment | EC | gene rule | PMID
4-Guanidinobutanamide amidohydrolase | 4-Guanidinobutanamide + H2O => 4-Guanidinobutanoate + NH3 | cytosol | 3.5.1.4 | yfr:AW19_20 or lagg:B0E33_10030 | -
HPROa | trans-4-Hydroxy-L-proline + NAD <=> 3-Hydroxy-L-1-pyrroline-5-carboxylate + NADH + 2 H+ | cytosol | 1.5.1.2 | yfr:AW19_2416 or fpla:A4U99_07255 or aka:TKWG_11425 | -
L-hydroxyproline dehydrogenase (NADP) | NADP + trans-4-Hydroxy-L-proline <=> NADPH + 2 H+ + 3-Hydroxy-L-1-pyrroline-5-carboxylate | cytosol | 1.5.1.2 | yfr:AW19_2416 or fpla:A4U99_07255 or aka:TKWG_11425 | -
ARGININE-DEIMINASE-RXN | L-Arginine + H2O => NH3 + Citrulline | cytosol | 3.5.3.6 | yfr:AW19_3893 or bco:Bcell_4186 | -
N-acetyl-L-citrulline amidohydrolase | N-Acetyl-L-citrulline + H2O <=> Acetate + Citrulline | cytosol | 3.5.1.16 | yfr:AW19_3092 | -
2-N-acetyl-L-ornithine amidohydrolase | N-Acetylornithine + H2O <=> Acetate + Ornithine | cytosol | 3.5.1.14, 3.5.1.16 | yfr:AW19_3092 | -
Carbamoyl-phosphate:L-ornithine carbamoyltransferase | Ornithine + Carbamoylphosphate => Citrulline + Phosphate + H+ | cytosol | 2.1.3.3 | yfr:AW19_3854 | -
L-Ornithine Ammonia-Lyase (Cyclizing; L-Proline-Forming) | Ornithine => L-Proline + NH3 | cytosol | 4.3.1.12 | car:cauri_1343 or yfr:AW19_3299 | -
1-pyrroline-5-carboxylate reductase | L-Proline + NADP <=> 1-Pyrroline-5-carboxylate + NADPH + 2 H+ | cytosol | 1.5.1.2 | yfr:AW19_2416 or fpla:A4U99_07255 or aka:TKWG_11425 | -
1-pyrroline-5-carboxylate reductase | NAD + L-Proline <=> NADH + 2 H+ + 1-Pyrroline-5-carboxylate | cytosol | 1.5.1.2 | yfr:AW19_2416 or fpla:A4U99_07255 or aka:TKWG_11425 | -
Ornithine Decarboxylase | Ornithine + H+ => CO2 + Putrescine | cytosol | 4.1.1.17 | yfr:AW19_2429 or yfr:AW19_3826 | -
Acetyl-Coa:Putrescine N-Acetyltransferase | Putrescine + Acetyl-CoA => N-Acetylputrescine + CoA + H+ | cytosol | 2.3.1.57 | emi:Emin_0862 or paee:R70331_29880 or aak:AA2016_1716 or nac:AQV86_03820 or nac:AQV86_03815 or yfr:AW19_308 or hmu:Hmuk_3105 | -
rxn05124 | gamma-L-Glutamylputrescine + H2O + O2 => gamma-glutamyl-gamma-butyraldehyde + NH3 + H2O2 | cytosol | 1.4.3.-, 1.4.3.M3 | bac:BamMC406_5161 | -
Urea-1-carboxylate amidohydrolase | Allophanate + H2O + 3 H+ => 2 CO2 + 2 NH3 | cytosol | 3.5.1.54 | ndp:E2C04_14660 or acb:A1S_1269 or rle:pRL100433 | -
L-erythro-4-Hydroxyglutamate:2-oxoglutarate aminotransferase | (2S,4R)-2-amino-4-hydroxypentanedioate + 2-Oxoglutarate <=> (2R)-2-hydroxy-4-oxopentanedioate + L-Glutamate | cytosol | 2.6.1.1, 2.6.1.23 | yfr:AW19_1671 | -
Amino-Acid N-Acetyltransferase | L-Glutamate + Acetyl-CoA => CoA + H+ + N-Acetyl-L-glutamate | cytosol | 2.3.1.1 | dsy:DSY1415 or spri:SPRI_3396 or yfr:AW19_2290 or nth:Nther_2394 | -
ACETYLGLUTKIN-RXN | N-Acetyl-L-glutamate + ATP <=> n-acetylglutamyl-phosphate + ADP | cytosol | 2.7.2.8 | ykr:CH54_2698 | -
N-Acetyl-G-Glutamyl-Phosphate Reductase, Irreversible, Mitochondrial | NADPH + H+ + n-acetylglutamyl-phosphate <=> NADP + Phosphate + 2-Acetamido-5-oxopentanoate | cytosol | 1.2.1.38 | yfr:AW19_3091 | -
2-N-acetyl-L-ornithine:2-oxoglutarate 5-aminotransferase | 2-Oxoglutarate + N-Acetylornithine <=> 2-Acetamido-5-oxopentanoate + L-Glutamate | cytosol | 2.6.1.11 | yfr:AW19_3503 | -
N-Succinyl-L-Glutamate Amidohydrolase | H2O + N-Succinyl-L-glutamate <=> L-Glutamate + Succinate | cytosol | 3.5.1.96 | yfr:AW19_986 | -
ATP-L-glutamate 5-phosphotransferase | ATP + L-Glutamate <=> ADP + L-Glutamyl 5-phosphate | cytosol | 2.7.2.11 | yfr:AW19_2170 | -
Glutamate-5-Semialdehyde Dehydrogenase, Glyoxysome | L-Glutamyl 5-phosphate + NADPH + H+ => L-Glutamate5-semialdehyde + NADP + Phosphate | cytosol | 1.2.1.41 | ykr:CH54_3618 | -
L-Glutamate 5-semialdehyde:NAD+ oxidoreductase | H2O + NAD + L-Glutamate5-semialdehyde <=> NADH + L-Glutamate + 2 H+ | cytosol | 1.2.1.88, 1.5.1.12 | yfr:AW19_908 | -
N2-Succinyl-L-Ornithine:2-Oxoglutarate 5-Aminotransferase | 2-Oxoglutarate + N2-Succinyl-L-ornithine <=> L-Glutamate + N-Succinyl-L-glutamate 5-semialdehyde | cytosol | 2.6.1.13, 2.6.1.81 | yfr:AW19_982 | -
N-Succinyl-L-Glutamate 5-Semialdehyde:Nad+ Oxidoreductase | N-Succinyl-L-glutamate 5-semialdehyde + H2O + NAD <=> N-Succinyl-L-glutamate + NADH + 2 H+ | cytosol | 1.2.1.-, 1.2.1.71 | yfr:AW19_984 | -
Succinyl-Coa:L-Arginine N2-Succinyltransferase | L-Arginine + Succinyl-CoA => CoA + H+ + N2-Succinyl-L-arginine | cytosol | 2.3.1.109 | yfr:AW19_983 | -
N2-Succinyl-L-Arginine Iminohydrolase (Decarboxylating) | N2-Succinyl-L-arginine + 2 H2O + 2 H+ => N2-Succinyl-L-ornithine + CO2 + 2 NH3 | cytosol | 2.6.1.69, 3.5.3.23 | yfr:AW19_985 | -
L-erythro-4-Hydroxyglutamate:NAD+ oxidoreductase | 4-Hydroxy-L-glutamate + NADH + 2 H+ <=> L-4-Hydroxyglutamatesemialdehyde + H2O + NAD | cytosol | 1.5.1.12, 1.5.99.8 | yfr:AW19_908 | -
ARGDC | L-Arginine + H+ <=> CO2 + Agmatine | cytosol | 4.1.1.19 | yfr:AW19_2400 | -
AGMATINE-DEIMINASE-RXN | Agmatine + H2O => N-Carbamoylputrescine + NH3 | cytosol | 3.5.3.12 | yfr:AW19_2413 | -
N-Carbamoylputrescine amidohydrolase | N-Carbamoylputrescine + H2O + 2 H+ => CO2 + NH3 + Putrescine | cytosol | 3.5.1.53 | yfr:AW19_2412 or pcq:PcP3B5_38980 | -
Creatinine iminohydrolase | Creatinine + H2O + H+ <=> N-Methylhydantoin + NH3 | cytosol | 3.5.4.1, 3.5.4.21 | yfr:AW19_3495 | -

Genes: yfr:AW19_20, lagg:B0E33_10030, ykr:CH54_2698, yfr:AW19_2416, fpla:A4U99_07255, aka:TKWG_11425, dsy:DSY1415, spri:SPRI_3396, yfr:AW19_2290, nth:Nther_2394, yfr:AW19_3854, emi:Emin_0862, paee:R70331_29880, aak:AA2016_1716, nac:AQV86_03820, nac:AQV86_03815, yfr:AW19_308, hmu:Hmuk_3105, yfr:AW19_2413, yfr:AW19_3893, bco:Bcell_4186, yfr:AW19_984, car:cauri_1343, yfr:AW19_3299, yfr:AW19_3092, bac:BamMC406_5161, yfr:AW19_985, ndp:E2C04_14660, acb:A1S_1269, rle:pRL100433, ykr:CH54_3618, yfr:AW19_986, yfr:AW19_1671, yfr:AW19_2170, yfr:AW19_3503, yfr:AW19_2429, yfr:AW19_3826, yfr:AW19_983, yfr:AW19_3091, yfr:AW19_908, yfr:AW19_982, yfr:AW19_2412, pcq:PcP3B5_38980, yfr:AW19_2400, yfr:AW19_3495